Path2Models BMID000000141417: Reactions with no subsystem (part 3 of 4)
Organism: Chlorobium chlorochromatii (strain CaD3)
635 reactions and 368 genes.

323. NADH:acceptor oxidoreductase (MNXR56309_i), EC 1.6.99.3, 1.6.99.5
   H(+) + NADH(2-) + an oxidized electron acceptor <=> AH2 + NAD(+)  (intracellular)
   Genes: MetaCyc_GHBW_653_MONOMER or MetaCyc_GHBW_656_MONOMER or MetaCyc_GHBW_659_MONOMER or MetaCyc_GHBW_660_MONOMER or MetaCyc_GHBW_661_MONOMER or MetaCyc_GHBW_657_MONOMER or MetaCyc_GHBW_658_MONOMER or MetaCyc_GHBW_294_MONOMER or MetaCyc_GHBW_652_MONOMER

324. AMP,sulfite:acceptor oxidoreductase (adenosine-5'-phosphosulfate-forming) (MNXR56711_i), EC 1.8.99.2
   2 H(+) + AMP + HSO(3)(-) + an oxidized electron acceptor <=> AH2 + adenosine 5'-phosphosulfate  (intracellular)
   Genes: MetaCyc_GHBW_1604_MONOMER or MetaCyc_GHBW_1603_MONOMER

325. MNXR23951_i, EC 1.3.1.9
   H(+) + NADH(2-) + a trans-Δ2-decenoyl-[acp] <=> a decanoyl-[acp] + NAD(+)  (intracellular)

326. MNXR37883_i, EC 2.3.1.41
   CO(2) + a 3-oxo-dodecanoyl-[acp] + holo-[acyl-carrier protein] <=> a decanoyl-[acp] + a malonyl-[acp]  (intracellular)

327. MNXR63795_i, EC 2.3.1.41
   H(+) + a decanoyl-[acp] + malonyl-CoA <=> CoA + CO(2) + a 3-oxo-dodecanoyl-[acp]  (intracellular)
   Genes: MetaCyc_GHBW_1675_MONOMER or MetaCyc_GHBW_1679_MONOMER

328. MNXR63219_i
   H(+) + a 2(R)-hydroperoxy fatty acid <=> CO(2) + H2O + fatty aldehyde  (intracellular)

329. MNXR22038_i
   H(+) + a reduced hydrogenase 3 + CO(2) <=> an oxidized hydrogenase 3 + formate  (intracellular)

330. MNXR62576_i
   2 H(+) + a reduced hydrogenase 3 <=> an oxidized hydrogenase 3 + H2  (intracellular)
   Genes: MetaCyc_GHBW_1039_MONOMER or MetaCyc_GHBW_1583_MONOMER

331. MNXR63898_i, EC 1.12.99.6
   2 H(+) + H2 + a menaquinone <=> 2 H(+) + a menaquinol  (intracellular)
   Genes: MetaCyc_GHBW_1039_MONOMER or MetaCyc_GHBW_1583_MONOMER

332. MNXR63934_i, EC 1.3.5.3
   protoporphyrinogen(2-) + 3 a menaquinone <=> 3 a menaquinol + Protoporphyrin  (intracellular)

333. MNXR52452_i, EC 1.1.5.4
   a menaquinol + oxaloacetate <=> a menaquinone + (S)-malate  (intracellular)

334. MNXR52112_i, EC 1.3.5.4
   succinate(2-) + a menaquinone <=> a menaquinol + fumarate(2-)  (intracellular)
   Genes: MetaCyc_GHBW_133_MONOMER

335. MNXR22505_i, EC 4.3.2.1
   L-canavanine + fumarate(2-) <=> canavaninosuccinate  (intracellular)
   Genes: MetaCyc_GHBW_745_MONOMER

336. Formyl-L-methionyl peptide amidohydrolase (MNXR7342_i), EC 3.5.1.88
   H2O + formyl-L-methionyl peptide <=> H(+) + formate + methionyl peptide  (intracellular)
   Genes: MetaCyc_GHBW_499_MONOMER

337. GTP 7,8-8,9-dihydrolase (MNXR2834_i), EC 3.5.4.16
   H2O + GTP <=> H(+) + formate + 7,8-dihydroneopterin 3'-triphosphate(4-)  (intracellular)
   Genes: MetaCyc_GHBW_380_MONOMER

338. glycinamide ribonucleotide transformylase (MNXR2552_i), EC 2.1.2.-
   H(+) + N(2)-formyl-N(1)-(5-phospho-D-ribosyl)glycinamide(2-) + ADP + phosphate <=> ATP + formate + N(1)-(5-phospho-D-ribosyl)glycinamide(1-)  (intracellular)

339. MNXR57577_i, EC 4.1.99.17
   3 H(+) + 5'-deoxyadenosine + formate + L-methionine zwitterion + 4-amino-2-methyl-5-phosphonatomethylpyrimidine(2-) + carbon monoxide <=> S-adenosyl-L-methionine + 5-amino-1-(5-phosphonato-D-ribosyl)imidazol-3-ium  (intracellular)
   Genes: MetaCyc_GHBW_390_MONOMER

340. S-adenosyl-L-methionine:tRNA 5-methylaminomethyl-2-thiouridine methyltransferase (MNXR59168_i), EC 2.1.1.61
   H(+) + S-adenosyl-L-homocysteine + tRNA containing 5-methylaminomethyl-2-thiouridylate <=> S-adenosyl-L-methionine + a tRNA containing 5-aminomethyl-2-thiouridine  (intracellular)
   Genes: MetaCyc_GHBW_260_MONOMER

341. MNXR56999_i, EC 2.1.1.34
   H(+) + a 2'-O-methylguanosine18 in tRNA + S-adenosyl-L-homocysteine <=> S-adenosyl-L-methionine + a guanosine18 in tRNA  (intracellular)
   Genes: MetaCyc_GHBW_1746_MONOMER

342. MNXR9219_i, EC 2.1.1.196
   2 H(+) + S-adenosyl-L-methionine + cobalt-precorrin-7 <=> CO(2) + S-adenosyl-L-homocysteine + cobalt-precorrin-8x  (intracellular)

343. MNXR37818_i
   cobalt-precorrin-8x <=> cobyrinate  (intracellular)

344. MNXR63614_i, EC 6.3.5.11
   2 H2O + 2 ATP + 2 L-glutamine zwitterion + cobyrinate <=> 3 H(+) + 2 ADP + 2 L-glutamate + 2 phosphate + cob(II)yrinic acid a,c diamide(4-)  (intracellular)
   Genes: MetaCyc_GHBW_1442_MONOMER or MetaCyc_GHBW_1971_MONOMER

345. MNXR62101_i, EC 1.16.8.1
   3 H(+) + flavin mononucleotide + 2 cob(I)yrinate a,c-diamide <=> FMNH2 + 2 cob(II)yrinic acid a,c diamide(4-)  (intracellular)
   Genes: MetaCyc_GHBW_1020_MONOMER

346. MNXR23444_i, EC 1.14.99.40
   H(+) + NADH(2-) + FMNH2 + dioxygen <=> 5,6-dimethylbenzimidazole + D-erythrose 4-phosphate(2-) + unknown + NAD(+)  (intracellular)
   Genes: MetaCyc_GHBW_1020_MONOMER

347. MNXR37199_i, EC 1.1.1.18
   H(+) + NADH(2-) + 2D-2,3,5/4,6-pentahydroxycyclohexanone <=> myo-inositol + NAD(+)  (intracellular)
   Genes: MetaCyc_GHBW_290_MONOMER or MetaCyc_GHBW_738_MONOMER

348. MNXR37344_i, EC 3.1.3.25
   H2O + myo-inositol monophosphate <=> myo-inositol + phosphate  (intracellular)
   Genes: MetaCyc_GHBW_168_MONOMER or MetaCyc_GHBW_1533_MONOMER

349. MNXR58022_i, EC 3.1.3.25
   H2O + 1D-myo-inositol 6-phosphate(2-) <=> myo-inositol + phosphate  (intracellular)

350. MNXR62244_i, EC 3.1.3.25
   myo-inositol + phosphate <=> 1D-myo-inositol (5)-monophosphate + H2O  (intracellular)

351. MNXR63326_i
   H2O + 1D-myo-inositol (2) monophosphate <=> myo-inositol + phosphate  (intracellular)

352. MNXR23954_i, EC 1.3.1.9
   H(+) + NADH(2-) + a trans hexadecenoyl-[acp] <=> a palmitoyl-[acp] + NAD(+)  (intracellular)

353. MNXR22908_i, EC 1.1.1.1
   H(+) + NADH(2-) + 2-methylbutanal <=> 2-methylbutan-1-ol + NAD(+)  (intracellular)
   Genes: MetaCyc_GHBW_898_MONOMER or MetaCyc_GHBW_1137_MONOMER or MetaCyc_GHBW_1725_MONOMER

354. Dihydrolipoamide:NAD+ oxidoreductase (MNXR55548_i), EC 1.8.1.4
   H(+) + NADH(2-) + lipoamide <=> (R)-dihydrolipoamide + NAD(+)  (intracellular)
   Genes: MetaCyc_GHBW_1287_MONOMER

355. MNXR21032_i, EC 1.1.1.1
   H(+) + NADH(2-) + (5-hydroxyindol-3-yl)acetaldehyde <=> NAD(+) + 5-hydroxytryptophol  (intracellular)
   Genes: MetaCyc_GHBW_898_MONOMER or MetaCyc_GHBW_1137_MONOMER or MetaCyc_GHBW_1725_MONOMER

356. MNXR61473_i, EC 1.8.1.4
   H(+) + NADH(2-) + a [lipoyl-carrier protein] N6-lipoyl-L-lysine <=> a [lipoyl-carrier protein] N6-dihydrolipoyl-L-lysine + NAD(+)  (intracellular)
   Genes: MetaCyc_GHBW_1287_MONOMER

357. MNXR24110_i, EC 1.8.1.4
   H(+) + NADH(2-) + a [pyruvate dehydrogenase E2 protein] N6-lipoyl-L-lysine <=> a [pyruvate dehydrogenase E2 protein] N6-dihydrolipoyl-L-lysine + NAD(+)  (intracellular)

358. MNXR24111_i, EC 2.3.1.12
   CoA + a [pyruvate dehydrogenase E2 protein] N6-S-acetyldihydrolipoyl-L-lysine <=> a [pyruvate dehydrogenase E2 protein] N6-dihydrolipoyl-L-lysine + acetyl-CoA(4-)  (intracellular)

359. MNXR37180_i, EC 2.3.1.79
   CoA + 1-O-acetylmaltose <=> acetyl-CoA(4-) + beta-maltose  (intracellular)
   Genes: MetaCyc_GHBW_1492_MONOMER

360. MNXR39720_i, EC 3.2.1.20
   H2O + alpha-maltotriose <=> beta-maltose + alpha-D-glucose  (intracellular)
   Genes: MetaCyc_GHBW_1996_MONOMER

361. MNXR39730_i, EC 2.4.1.25
   beta-D-glucose + alpha-maltotetraose <=> alpha-maltotriose + beta-maltose  (intracellular)

362. MNXR61672_i, EC 3.2.1.1
   starch + H2O <=> glucose + beta-maltose  (intracellular)
   Genes: MetaCyc_GHBW_269_MONOMER or MetaCyc_GHBW_1394_MONOMER or MetaCyc_GHBW_1430_MONOMER or MetaCyc_GHBW_1997_MONOMER

363. MNXR62565_i, EC 3.2.1.-
   starch + H2O <=> D-glucopyranose + linear maltodextrin + beta-maltose  (intracellular)
   Genes: MetaCyc_GHBW_269_MONOMER or MetaCyc_GHBW_1394_MONOMER or MetaCyc_GHBW_1430_MONOMER or MetaCyc_GHBW_1997_MONOMER

364. MNXR61690_i, EC 3.2.1.141
   alpha,alpha-trehalose + linear maltodextrin <=> a maltooligosyl-trehalose  (intracellular)
   Genes: MetaCyc_GHBW_269_MONOMER or MetaCyc_GHBW_1394_MONOMER or MetaCyc_GHBW_1430_MONOMER or MetaCyc_GHBW_1997_MONOMER

365. MNXR61837_i, EC 5.4.99.15
   linear maltodextrin <=> a maltooligosyl-trehalose  (intracellular)

366. 1,4-alpha-D-Glucan:orthophosphate alpha-D-glucosyltransferase (MNXR59286_i), EC 2.4.1.1
   linear maltodextrin + phosphate <=> linear maltodextrin + alpha-D-glucose 1-phosphate(2-)  (intracellular)
   Genes: MetaCyc_GHBW_1779_MONOMER or MetaCyc_GHBW_1799_MONOMER

367. MNXR63227_i, EC 3.2.1.68
   H2O + glycogen <=> linear maltodextrin  (intracellular)

368. MNXR37629_i, EC 2.4.1.1
   a long-linear glucan + phosphate <=> a long-linear glucan + alpha-D-glucose 1-phosphate(2-)  (intracellular)
   Genes: MetaCyc_GHBW_1779_MONOMER or MetaCyc_GHBW_1799_MONOMER

369. MNXR22480_i, EC 3.2.1.1
   H2O + a long-linear glucan <=> a short glucan  (intracellular)
   Genes: MetaCyc_GHBW_269_MONOMER or MetaCyc_GHBW_1394_MONOMER or MetaCyc_GHBW_1430_MONOMER or MetaCyc_GHBW_1997_MONOMER

370. MNXR37145_i, EC 2.4.1.1
   alpha-maltotetraose + alpha-D-glucose 1-phosphate(2-) <=> glycogen + phosphate  (intracellular)
   Genes: MetaCyc_GHBW_1779_MONOMER or MetaCyc_GHBW_1799_MONOMER

371. MNXR61973_i, EC 2.4.1.1
   limit dextrin + alpha-D-glucose 1-phosphate(2-) <=> glycogen + phosphate  (intracellular)
   Genes: MetaCyc_GHBW_1779_MONOMER or MetaCyc_GHBW_1799_MONOMER

372. MNXR37839_i, EC 2.4.1.1
   alpha-D-glucose 1-phosphate(2-) <=> a debranched limit dextrin + phosphate  (intracellular)
   Genes: MetaCyc_GHBW_1779_MONOMER or MetaCyc_GHBW_1799_MONOMER

373. MNXR63884_i, EC 3.2.1.33
   H2O + limit dextrin <=> alpha-maltotetraose + a debranched limit dextrin  (intracellular)

374. MNXR19762_i, EC 3.2.1.33
   beta-D-glucose + a debranched limit dextrin <=> a limit dextrin with short branches + H2O  (intracellular)

375. MNXR63669_i, EC 2.4.1.25
   limit dextrin <=> a limit dextrin with short branches  (intracellular)

376. MNXR39737_i, EC 2.4.1.1
   alpha-maltotriose + alpha-D-glucose 1-phosphate(2-) <=> alpha-maltotetraose + phosphate  (intracellular)
   Genes: MetaCyc_GHBW_1779_MONOMER or MetaCyc_GHBW_1799_MONOMER

377. MNXR37560_i, EC 2.4.1.1
   a linear malto-oligosaccharide + phosphate <=> a linear malto-oligosaccharide + alpha-D-glucose 1-phosphate(2-)  (intracellular)
   Genes: MetaCyc_GHBW_1779_MONOMER or MetaCyc_GHBW_1799_MONOMER

378. MNXR63885_i, EC 2.4.1.1
   phosphate + alpha-D-glucose <=> alpha-D-glucose 1-phosphate(2-) + alpha-D-glucose  (intracellular)
   Genes: MetaCyc_GHBW_1779_MONOMER or MetaCyc_GHBW_1799_MONOMER

379. MNXR61734_i, EC 3.2.1.1, 3.2.1.98
   H2O + alpha-D-glucose <=> alpha-maltohexaose + alpha-D-glucose  (intracellular)
   Genes: MetaCyc_GHBW_269_MONOMER or MetaCyc_GHBW_1394_MONOMER or MetaCyc_GHBW_1430_MONOMER or MetaCyc_GHBW_1997_MONOMER

380. MNXR61869_i, EC 3.2.1.1
   H2O + alpha-D-glucose <=> alpha-maltopentaose + alpha-D-glucose  (intracellular)
   Genes: MetaCyc_GHBW_269_MONOMER or MetaCyc_GHBW_1394_MONOMER or MetaCyc_GHBW_1430_MONOMER or MetaCyc_GHBW_1997_MONOMER

381. MNXR61972_i, EC 2.4.1.21
   ADP + alpha-D-glucose <=> ADP-D-glucose + alpha-D-glucose  (intracellular)
   Genes: MetaCyc_GHBW_1823_MONOMER or MetaCyc_GHBW_1883_MONOMER

382. MNXR37313_i
   beta-D-glucose 1-phosphate(2-) <=> alpha-D-glucose 1-phosphate(2-)  (intracellular)

383. MNXR36980_i, EC 5.4.99.16
   alpha,alpha-trehalose <=> beta-maltose  (intracellular)
   Genes: MetaCyc_GHBW_1996_MONOMER

384. MNXR22325_i, EC 2.3.1.16
   CoA + 3,22-dioxochol-4-en-24-oyl-CoA <=> acetyl-CoA(4-) + 3-oxo-23,24-bisnorchol-4-en-22-oyl-CoA  (intracellular)

385. MNXR22346_i, EC 3.1.2.-
   H2O + 3-[(3aS,4S,5R,7aS)-5-hydroxy-7a-methyl-1-oxo-octahydro-1H-inden-4-yl]-3-oxopropanoyl-CoA <=> H(+) + 3-[(3aS,4S,5R,7aS)-5-hydroxy-7a-methyl-1-oxo-octahydro-1H-indene-4-carboxylate + acetyl-CoA(4-)  (intracellular)

386. MNXR61851_i, EC 2.3.1.9
   CoA + acetoacetyl-CoA <=> 2 acetyl-CoA(4-)  (intracellular)

387. MNXR61852_i, EC 6.4.1.2
   H(+) + ADP + phosphate + malonyl-CoA <=> acetyl-CoA(4-) + ATP + bicarbonate  (intracellular)
   Genes: MetaCyc_GHBW_295_MONOMER or MetaCyc_GHBW_371_MONOMER or MetaCyc_GHBW_1136_MONOMER

388. MNXR62080_i, EC 6.4.1.3
   H(+) + ADP + phosphate + (S)-methylmalonyl-CoA <=> ATP + bicarbonate + propanoyl-CoA  (intracellular)
   Genes: MetaCyc_GHBW_1532_MONOMER

389. MNXR20175_i, EC 6.3.4.14
   H(+) + a carboxylated-biotinylated [BCCP dimer] + ADP + phosphate <=> ATP + bicarbonate + a biotinylated [BCCP dimer]  (intracellular)
   Genes: MetaCyc_GHBW_367_MONOMER

390. R07641 (MNXR1067_i), EC 6.3.4.16, 6.3.5.5
   2 H(+) + carbamoyl phosphate(2-) + 2 ADP + phosphate <=> NH4(+) + 2 ATP + bicarbonate  (intracellular)
   Genes: MetaCyc_GHBW_113_MONOMER or MetaCyc_GHBW_180_MONOMER or MetaCyc_GHBW_1802_MONOMER

391. MNXR6776_i, EC 4.1.1.31
   oxaloacetate + phosphate <=> bicarbonate + phosphoenolpyruvate  (intracellular)

392. MNXR61828_i, EC 2.5.1.57
   H2O + phosphoenolpyruvate + an N-acyl-D-mannosamine 6-phosphate <=> N-acylneuraminate 9-phosphate + phosphate  (intracellular)
   Genes: MetaCyc_GHBW_1079_MONOMER

393. MNXR62608_i, EC 4.1.1.32
   CO(2) + phosphoenolpyruvate + IDP <=> ITP(3-) + oxaloacetate  (intracellular)
   Genes: MetaCyc_GHBW_2025_MONOMER

394. citrate oxaloacetate-lyase (forming acetate from the pro-S carboxymethyl group of citrate) (MNXR1171_i), EC 4.1.3.6
   citrate <=> acetate + oxaloacetate  (intracellular)
   Genes: Cag_0317 or Cag_0796 or Cag_0797

395. O3-acetyl-L-serine:thiosulfate 2-amino-2-carboxyethyltransferase (reducing, L-cysteine-forming) (MNXR15807_i), EC 2.5.1.47, 2.5.1.49, 4.2.99.8
   H(+) + thioredoxin + trioxidosulfanidosulfate(1-) + O-acetyl-L-serine zwitterion <=> thioredoxin disulfide + acetate + L-cysteine zwitterion + HSO(3)(-)  (intracellular)
   Genes: Cag_1258 or Cag_1257

396. O3-Acetyl-L-serine acetate-lyase (adding hydrogen sulfide) (MNXR15376_i), EC 2.5.1.47
   2 H(+) + acetate + L-selenocysteine zwitterion <=> H(+) + O-acetyl-L-serine zwitterion + hydrogen selenide  (intracellular)
   Genes: MetaCyc_GHBW_1269_MONOMER

397. MNXR62703_i
   H(+) + NADPH + glutathioselenol(1-) <=> NADP(+) + glutathione + hydrogen selenide  (intracellular)

398. S-(2-Hydroxyacyl)glutathione hydrolase (MNXR59599_i), EC 3.1.2.6
   H2O + S-(2-hydroxyacyl)glutathione <=> glutathione + 2-hydroxy carboxylate  (intracellular)
   Genes: MetaCyc_GHBW_131_MONOMER

399. MNXR62701_i
   H(+) + NADPH + selenodiglutathione(2-) <=> H(+) + NADP(+) + glutathione + glutathioselenol(1-)  (intracellular)

400. MNXR62674_i, EC 1.8.4.9
   3 H(+) + selenous acid + AMP + glutathione disulfide(2-) <=> 2 H(+) + adenosine 5'-phosphoselenate + 2 glutathione  (intracellular)

401. O-acetyl-L-homoserine:methanethiol 3-amino-3-carboxypropyltransferase (MNXR585_i), EC 2.5.1.49, 4.2.99.10
   H(+) + acetate + L-methionine zwitterion <=> methanethiol + O-acetyl-L-homoserine zwitterion  (intracellular)
   Genes: MetaCyc_GHBW_1268_MONOMER

402. RXN-14007
   1-methylthio-xylulose 5-phosphate: C6H11O7PS + 2 H(+) <=> 1-deoxy-D-xylulose 5-phosphate(2-) + methanethiol  (intracellular)

403. R07464 (MNXR17318_i)
   4-methyl-5-(2-phosphonatooxyethyl)thiazole(2-) <=> C15815 + 1-deoxy-D-xylulose 5-phosphate(2-) + L-tyrosine zwitterion  (intracellular)
   Genes: Cag_1267 or Cag_1268

404. R07465 (MNXR17319_i)
   2-iminoacetate + C15815 + L-tyrosine zwitterion <=> 4-methyl-5-(2-phosphonatooxyethyl)thiazole(2-)  (intracellular)
   Genes: Cag_1267

405. R02508 (MNXR15065_i), EC 2.5.1.48
   H(+) + succinate(2-) + cystathionine <=> L-cysteine zwitterion + O-succinyl-L-homoserinate(1-)  (intracellular)
   Genes: Cag_1264

406. MNXR21031_i
   (5-hydroxyindol-3-yl)acetaldehyde + L-cysteine zwitterion <=> 5-hydroxyindole thiazolidine carboxylate + H2O  (intracellular)

407. MNXR49832_i, EC 2.8.1.7
   L-cysteine zwitterion + a [ThiI sulfur-carrier protein]-L-cysteine <=> a [ThiI sulfur-carrier protein]-S-sulfanylcysteine + L-alanine zwitterion  (intracellular)
   Genes: MetaCyc_GHBW_214_MONOMER

408. MNXR24016_i
   a ThiI sulfur-carrier protein + AMP + a thiocarboxy-adenylated-[ThiS-Protein] <=> a [ThiI sulfur-carrier protein]-S-sulfanylcysteine + a carboxy-adenylated-[ThiS sulfur-carrier protein]  (intracellular)

409. MNXR62633_i, EC 2.8.1.7
   H(+) + L-cysteine zwitterion + a sulfur acceptor <=> L-alanine zwitterion + S-sulfanyl-[acceptor]  (intracellular)
   Genes: MetaCyc_GHBW_214_MONOMER

410. MNXR49040_i, EC 2.8.1.6
   H(+) + biotin + 2 5'-deoxyadenosine + 2 L-methionine zwitterion + an unsulfurated sulfur acceptor <=> dethiobiotin(1-) + 2 S-adenosyl-L-methionine + S-sulfanyl-[acceptor]  (intracellular)
   Genes: MetaCyc_GHBW_80_MONOMER

411. MNXR9218_i, EC 2.1.1.195
   2 H(+) + S-adenosyl-L-homocysteine + cobalt-precorrin-6A <=> S-adenosyl-L-methionine + cobalt-precorrin-5B  (intracellular)

412. MNXR9226_i, EC 3.7.1.12
   H2O + cobalt-precorrin-5A <=> H(+) + cobalt-precorrin-5B + acetaldehyde  (intracellular)

413. MNXR1047_i, EC 1.11.1.6
   2 H2O + acetaldehyde <=> hydrogen peroxide + ethanol  (intracellular)
   Genes: MetaCyc_GHBW_394_MONOMER

414. MNXR23435_i, EC 3.1.3.1
   ethanol + phosphate <=> ethyl phosphate(2-) + H2O  (intracellular)
   Genes: MetaCyc_GHBW_415_MONOMER or MetaCyc_GHBW_797_MONOMER

415. fluoroacetaldehyde:L-threonine aldehydetransferase (MNXR8202_i), EC 2.2.1.8
   4-fluoro-L-threonine zwitterion + acetaldehyde <=> L-threonine zwitterion + fluoroacetaldehyde  (intracellular)

416. fluoroacetaldehyde:NAD+ oxidoreductase (MNXR8037_i), EC 1.2.1.69
   H2O + fluoroacetaldehyde + NAD(+) <=> 2 H(+) + NADH(2-) + fluoroacetate  (intracellular)

417. MNXR22348_i
   NADH(2-) + H2O <=> (6S)-6beta-hydroxy-1,4,5,6-tetrahydronicotinamide adenine dinucleotide  (intracellular)

418. MNXR24684_i, EC 1.1.1.145
   H(+) + NADH(2-) + pregn-5-ene-3,20-dione <=> pregnenolone + NAD(+)  (intracellular)
   Genes: MetaCyc_GHBW_233_MONOMER

419. MNXR19173_i, EC 1.1.1.145
   H(+) + NADH(2-) + a 3-oxo-δ5-steroid <=> a 3β-hydroxy-δ5-steroid + NAD(+)  (intracellular)
   Genes: MetaCyc_GHBW_233_MONOMER

420. MNXR22689_i, EC 1.1.1.1
   H(+) + NADH(2-) + 3-indoleglycolaldehyde <=> NAD(+) + indole-3-glycol  (intracellular)
   Genes: MetaCyc_GHBW_898_MONOMER or MetaCyc_GHBW_1137_MONOMER or MetaCyc_GHBW_1725_MONOMER

421. 3-Methylbutanol:NAD(P) oxidoreductase (MNXR16261_i), EC 1.1.1.1, 1.1.1.265
   H(+) + NADH(2-) + 3-methylbutanal <=> isoamylol + NAD(+)  (intracellular)
   Genes: MetaCyc_GHBW_898_MONOMER or MetaCyc_GHBW_1137_MONOMER or MetaCyc_GHBW_1725_MONOMER

422. MNXR22309_i, EC 1.1.1.145
   H(+) + NADH(2-) + cholest-5-en-3-one <=> cholesterol + NAD(+)  (intracellular)
   Genes: MetaCyc_GHBW_233_MONOMER

423. RXN66-478
   phytol + NAD(+) <=> phytenal: C20H38O + NADH(2-) + H(+)  (intracellular)

424. MNXR22367_i, EC 1.1.1.145
   H(+) + NADH(2-) + 3-oxo-24-ethyl-cholest-5-ene <=> sitosterol + NAD(+)  (intracellular)
   Genes: MetaCyc_GHBW_233_MONOMER

425. MNXR11285_i, EC 1.1.1.145
   H(+) + NADH(2-) + 17alpha-hydroxypregn-5-ene-3,20-dione <=> 17alpha-hydroxypregnenolone + NAD(+)  (intracellular)
   Genes: MetaCyc_GHBW_233_MONOMER

426. MNXR22914_i, EC 1.1.1.1
   H(+) + NADH(2-) + 3-methylthiopropanal <=> 3-methylthiopropanol + NAD(+)  (intracellular)
   Genes: MetaCyc_GHBW_898_MONOMER or MetaCyc_GHBW_1137_MONOMER or MetaCyc_GHBW_1725_MONOMER

427. MNXR21100_i, EC 1.1.1.1
   H(+) + NADH(2-) + 3-methoxy-4-hydroxyphenylglycolaldehyde <=> 3-methoxy-4-hydroxyphenylglycol + NAD(+)  (intracellular)
   Genes: MetaCyc_GHBW_898_MONOMER or MetaCyc_GHBW_1137_MONOMER or MetaCyc_GHBW_1725_MONOMER

428. MNXR21503_i
   H(+) + NADH(2-) + 3-dehydrocholate <=> isocholate + NAD(+)  (intracellular)

429. 4-(phosphonooxy)threonine:NAD oxidoreductase (MNXR16307_i), EC 1.1.1.262
   NADH(2-) + 3-ammonio-2-oxopropyl phosphate(1-) + CO(2) <=> 4-(phosphonooxy)-L-threonine + NAD(+)  (intracellular)
   Genes: MetaCyc_GHBW_1219_MONOMER

430. MNXR26379_i, EC 1.17.1.4
   2 H(+) + NADH(2-) + urate <=> 9H-xanthine + H2O + NAD(+)  (intracellular)

431. [eIF5A-precursor]-deoxyhypusine:NAD+ oxidoreductase (MNXR60418_i), EC 2.5.1.46
   H(+) + NADH(2-) + an [eIF5A-precursor]-N-(4-aminobutylidene)-lysine <=> an [eIF5A-precursor]-deoxyhypusine + NAD(+)  (intracellular)
   Genes: MetaCyc_GHBW_75_MONOMER

432. MNXR19533_i, EC 2.5.1.46
   H(+) + an [eIF5A-precursor]-deoxyhypusine + propane-1,3-diamine <=> spermidine(3+) + an [eIF5A-precursor]-lysine  (intracellular)
   Genes: MetaCyc_GHBW_75_MONOMER

433. MNXR62977_i
   an [eIF5A-precursor]-lysine + a [protein]-N-(4-aminobutylidene)-lysine <=> a [protein]-L-lysine + an [eIF5A-precursor]-N-(4-aminobutylidene)-lysine  (intracellular)
   Genes: MetaCyc_GHBW_75_MONOMER

434. MNXR62976_i
   H(+) + propane-1,3-diamine + a [protein]-N-(4-aminobutylidene)-lysine <=> N-[(E)-4-ammoniobutylidene]propane-1,3-diaminium + a [protein]-L-lysine  (intracellular)
   Genes: MetaCyc_GHBW_75_MONOMER

435. spermidine:NAD+ oxidoreductase (MNXR17329_i), EC 2.5.1.46
   H(+) + NADH(2-) + N-[(E)-4-ammoniobutylidene]propane-1,3-diaminium <=> spermidine(3+) + NAD(+)  (intracellular)
   Genes: MetaCyc_GHBW_75_MONOMER

436. RXN-13872
   NAD(+) <=> cyclic ADP-ribose: C15H20N5O13P2 + nicotinamide  (intracellular)

437. RXN-13873
   cyclic ADP-ribose: C15H20N5O13P2 + H2O <=> ADP-D-ribose + H(+)  (intracellular)

438. MNXR21689_i
   fluoroacetaldehyde + glycerone phosphate <=> 5-fluoro-5-deoxy-d-ribulose-1-phosphate  (intracellular)

439. MNXR21688_i, EC 5.3.1.-
   5-fluoro-5-deoxy-D-ribose-1-phosphate <=> 5-fluoro-5-deoxy-d-ribulose-1-phosphate  (intracellular)
   Genes: MetaCyc_GHBW_1370_MONOMER

440. MNXR37817_i, EC 2.1.1.133
   S-adenosyl-L-homocysteine + cobalt-precorrin-5A <=> S-adenosyl-L-methionine + cobalt-precorrin-4  (intracellular)
   Genes: MetaCyc_GHBW_1955_MONOMER

441. MNXR37816_i, EC 2.1.1.131
   H(+) + S-adenosyl-L-methionine + cobalt-precorrin-3 <=> S-adenosyl-L-homocysteine + cobalt-precorrin-4  (intracellular)
   Genes: MetaCyc_GHBW_1955_MONOMER

442. MNXR37815_i, EC 2.1.1.151
   H(+) + S-adenosyl-L-homocysteine + cobalt-precorrin-3 <=> S-adenosyl-L-methionine + cobalt-precorrin-2  (intracellular)

443. S-adenosyl-L-methionine:fluoride adenosyltransferase (MNXR8095_i), EC 2.5.1.63
   5'-deoxy-5'-fluoroadenosine + L-methionine zwitterion <=> S-adenosyl-L-methionine + fluoride  (intracellular)
   Genes: MetaCyc_GHBW_307_MONOMER

444. MNXR61481_i, EC 2.1.1.113
   H(+) + S-adenosyl-L-homocysteine + a DNA-N4-methylcytosine <=> DNA-Cytosines + S-adenosyl-L-methionine  (intracellular)
   Genes: MetaCyc_GHBW_1539_MONOMER or MetaCyc_GHBW_1106_MONOMER

445. MNXR49698_i, EC 2.1.1.-
   S-adenosyl-L-homocysteine + a methylated methyl acceptor <=> S-adenosyl-L-methionine + a demethylated methyl acceptor  (intracellular)

446. MNXR64212_i, EC 2.1.1.35
   H(+) + S-adenosyl-L-homocysteine + a tRNA containing 5-methyluridine54 <=> S-adenosyl-L-methionine + a tRNA uridine54  (intracellular)
   Genes: MetaCyc_GHBW_2042_MONOMER

447. MNXR57541_i, EC 2.1.1.221
   H(+) + S-adenosyl-L-homocysteine + N1-methylguanine9 in tRNA <=> guanine9 in tRNA + S-adenosyl-L-methionine  (intracellular)
   Genes: MetaCyc_GHBW_812_MONOMER

448. MNXR57540_i, EC 2.1.1.228
   H(+) + S-adenosyl-L-homocysteine + N1-methylguanine37 in tRNA <=> guanine37 in tRNA + S-adenosyl-L-methionine  (intracellular)
   Genes: MetaCyc_GHBW_812_MONOMER

449. MNXR61980_i, EC 2.3.1.46
   CoA + O-succinyl-L-homoserinate(1-) <=> L-homoserine zwitterion + succinyl-CoA  (intracellular)

450. MNXR64187_i, EC 6.2.1.5
   ADP + phosphate + succinyl-CoA <=> CoA + succinate(2-) + ATP  (intracellular)
   Genes: MetaCyc_GHBW_342_MONOMER or MetaCyc_GHBW_477_MONOMER or MetaCyc_GHBW_806_MONOMER

451. MNXR64155_i, EC 2.8.3.5
   acetoacetate + succinyl-CoA <=> succinate(2-) + acetoacetyl-CoA  (intracellular)

452. MNXR61623_i, EC 2.8.3.9
   acetoacetate + butanoyl-CoA <=> butyrate + acetoacetyl-CoA  (intracellular)

453. MNXR62033_i, EC 5.4.99.2
   (R)-methylmalonyl-CoA <=> succinyl-CoA  (intracellular)
   Genes: MetaCyc_GHBW_1234_MONOMER or MetaCyc_GHBW_1235_MONOMER

454. MNXR64196_i, EC 2.3.1.117
   H2O + (S)-2,3,4,5-tetrahydrodipicolinate(2-) + succinyl-CoA <=> CoA + L-2-succinylamino-6-oxoheptanedioate(3-)  (intracellular)
   Genes: MetaCyc_GHBW_2003_MONOMER

455. MNXR23192_i
   H(+) + HSO(3)(-) <=> HSO(3)(-)  (intracellular)

456. MNXR21811_i, EC 1.8.99.1
   3 H2O + [DsrC] persulfide <=> HSO(3)(-) + a DsrC protein with an intramolecular disulfide bond  (intracellular)

457. 2'-Deoxyribonucleoside diphosphate:oxidized-thioredoxin 2'-oxidoreductase (MNXR7457_i), EC 1.17.4.1
   thioredoxin + ribonucleoside diphosphate <=> thioredoxin disulfide + H2O + 2'-deoxyribonucleoside diphosphate  (intracellular)
   Genes: MetaCyc_GHBW_718_MONOMER

458. MNXR64198_i
   thioredoxin <=> thioredoxin disulfide + 2 e(-)  (intracellular)

459. MNXR63596_i, EC 1.8.4.11
   thioredoxin + a protein-L-methionine-(S)-S-oxide <=> thioredoxin disulfide + H2O + L-methionine zwitterion  (intracellular)
   Genes: MetaCyc_GHBW_970_MONOMER

460. MNXR61744_i, EC 3.4.11.18
   H2O + a protein with N-terminal methionine <=> L-methionine zwitterion + a peptide  (intracellular)
   Genes: MetaCyc_GHBW_1845_MONOMER

461. MNXR61807_i, EC 3.4.24.-, 3.4.24.55, 3.4.24.76, 3.4.24.77
   H2O + protein polypeptide chain <=> a peptide  (intracellular)
   Genes: MetaCyc_GHBW_1999_MONOMER

462. MNXR61783_i, EC 3.4.21.83, 3.4.24.16, 3.4.24.70
   oligopeptide <=> a peptide  (intracellular)
   Genes: MetaCyc_GHBW_1999_MONOMER

463. MNXR61742_i, EC 3.4.11.15, 3.4.11.20, 3.4.11.21, 3.4.11.3, 3.4.11.6, 3.4.18.1, 3.4.21.-, 3.4.21.1, 3.4.21.10, 3.4.21.100, 3.4.21.102, 3.4.21.103, 3.4.21.106, 3.4.21.107, 3.4.21.108, 3.4.21.109, 3.4.21.112, 3.4.21.117, 3.4.21.118, 3.4.21.12, 3.4.21.19, 3.4.21.2, 3.4.21.20, 3.4.21.25, 3.4.21.26, 3.4.21.3, 3.4.21.34, 3.4.21.35, 3.4.21.36, 3.4.21.37, 3.4.21.39, 3.4.21.4, 3.4.21.48, 3.4.21.49, 3.4.21.50, 3.4.21.53, 3.4.21.57, 3.4.21.59, 3.4.21.61, 3.4.21.62, 3.4.21.63, 3.4.21.64, 3.4.21.65, 3.4.21.66, 3.4.21.67, 3.4.21.70, 3.4.21.71, 3.4.21.76, 3.4.21.78, 3.4.21.79, 3.4.21.80, 3.4.21.81, 3.4.21.82, 3.4.21.90, 3.4.21.91, 3.4.21.92, 3.4.21.93, 3.4.21.94, 3.4.21.96, 3.4.21.97, 3.4.21.99, 3.4.22.1, 3.4.22.10, 3.4.22.15, 3.4.22.16, 3.4.22.2, 3.4.22.25, 3.4.22.27, 3.4.22.3, 3.4.22.30, 3.4.22.31, 3.4.22.32, 3.4.22.33, 3.4.22.34, 3.4.22.35, 3.4.22.37, 3.4.22.38, 3.4.22.39, 3.4.22.41, 3.4.22.42, 3.4.22.43, 3.4.22.44, 3.4.22.46, 3.4.22.47, 3.4.22.48, 3.4.22.50, 3.4.22.51, 3.4.22.52, 3.4.22.6, 3.4.22.67, 3.4.22.7, 3.4.22.8, 3.4.23.1, 3.4.23.12, 3.4.23.16, 3.4.23.18, 3.4.23.19, 3.4.23.2, 3.4.23.20, 3.4.23.21, 3.4.23.22, 3.4.23.23, 3.4.23.24, 3.4.23.25, 3.4.23.26, 3.4.23.28, 3.4.23.29, 3.4.23.3, 3.4.23.30, 3.4.23.31, 3.4.23.32, 3.4.23.34, 3.4.23.40, 3.4.23.41, 3.4.23.42, 3.4.23.44, 3.4.23.47, 3.4.23.49, 3.4.23.5, 3.4.24.1, 3.4.24.11, 3.4.24.12, 3.4.24.15, 3.4.24.17, 3.4.24.18, 3.4.24.20, 3.4.24.21, 3.4.24.22, 3.4.24.23, 3.4.24.24, 3.4.24.25, 3.4.24.26, 3.4.24.27, 3.4.24.28, 3.4.24.29, 3.4.24.30, 3.4.24.31, 3.4.24.33, 3.4.24.34, 3.4.24.35, 3.4.24.36, 3.4.24.37, 3.4.24.38, 3.4.24.39, 3.4.24.40, 3.4.24.41, 3.4.24.42, 3.4.24.43, 3.4.24.44, 3.4.24.45, 3.4.24.46, 3.4.24.47, 3.4.24.48, 3.4.24.49, 3.4.24.50, 3.4.24.51, 3.4.24.52, 3.4.24.53, 3.4.24.54, 3.4.24.6, 3.4.24.60, 3.4.24.61, 3.4.24.62, 3.4.24.63, 3.4.24.65, 3.4.24.66, 3.4.24.67, 3.4.24.69, 3.4.24.72, 3.4.24.73, 3.4.24.74, 3.4.24.78, 3.4.24.81, 3.4.24.83, 3.4.24.85, 3.4.25.1, 5.3.4.1
   protein polypeptide chain <=> a peptide  (intracellular)
   Genes: MetaCyc_GHBW_1999_MONOMER or MetaCyc_GHBW_397_MONOMER or MetaCyc_GHBW_1159_MONOMER or MetaCyc_GHBW_744_MONOMER or MetaCyc_GHBW_823_MONOMER or MetaCyc_GHBW_2004_MONOMER

464. MNXR61786_i, EC 3.4.21.89
   H2O + a peptide with a leader sequence <=> a leader sequence + a peptide  (intracellular)
   Genes: MetaCyc_GHBW_505_MONOMER

465. MNXR61739_i, EC 3.4.11.1, 3.4.11.14, 3.4.11.16, 3.4.11.9, 3.4.16.5, 3.4.17.1, 3.4.17.18, 3.4.17.19
   H2O + a peptide <=> an L-amino acid + a peptide  (intracellular)
   Genes: MetaCyc_GHBW_833_MONOMER

466. MNXR36926_i, EC 3.4.13.9
   L-proline + an L-amino acid <=> a dipeptide with proline at carboxy terminal + H2O  (intracellular)
   Genes: MetaCyc_GHBW_1755_MONOMER

467. MNXR61808_i, EC 3.4.24.56
   polypeptide <=> a peptide  (intracellular)
   Genes: MetaCyc_GHBW_309_MONOMER

468. MNXR61811_i, EC 3.4.24.64
   a mitochondrial preprotein including a mitochondrial targeting sequence <=> a processed mitochondrial protein + a peptide  (intracellular)
   Genes: MetaCyc_GHBW_245_MONOMER

469. MNXR61747_i, EC 3.4.11.5
   L-proline + a peptide <=> a L-prolyl peptide + H2O  (intracellular)
   Genes: MetaCyc_GHBW_606_MONOMER or MetaCyc_GHBW_1735_MONOMER

470. MNXR61809_i, EC 3.4.24.57
   H2O + a O-sialoglycoprotein <=> a peptide  (intracellular)
   Genes: MetaCyc_GHBW_115_MONOMER

471. MNXR61806_i, EC 3.4.24.32, 3.5.1.28
   H2O + peptidoglycan <=> N-acetylmuramate + a peptide  (intracellular)
   Genes: MetaCyc_GHBW_78_MONOMER

472. MNXR61805_i, EC 3.4.24.3, 3.4.24.7
   a peptide <=> a collagen  (intracellular)
   Genes: MetaCyc_GHBW_562_MONOMER

473. MNXR62447_i, EC 3.4.24.84
   a peptide + a protein c-terminal S-farnesyl-L-cysteine <=> a protein S-farnesyl-L-cysteine  (intracellular)
   Genes: MetaCyc_GHBW_951_MONOMER

474. MNXR63926_i, EC 1.11.1.15
   thioredoxin + alkyl hydroperoxide <=> thioredoxin disulfide + H2O + a primary alcohol  (intracellular)
   Genes: MetaCyc_GHBW_639_MONOMER or MetaCyc_GHBW_1993_MONOMER

475. phosphate-monoester phosphohydrolase (MNXR56440_i), EC 3.1.3.1, 3.1.3.2
   a primary alcohol + phosphate <=> phosphate monoester (0) + H2O  (intracellular)
   Genes: MetaCyc_GHBW_415_MONOMER or MetaCyc_GHBW_797_MONOMER or MetaCyc_GHBW_297_MONOMER

476. MNXR37148_i, EC 3.8.1.5
   halide + a primary alcohol <=> 1-haloalkanes + H2O  (intracellular)
   Genes: MetaCyc_GHBW_1314_MONOMER

477. MNXR61450_i, EC 1.11.1.15
   [protein]-disulfide + H2O + a primary alcohol <=> alkyl hydroperoxide + 2 peptidyl-cysteine  (intracellular)
   Genes: MetaCyc_GHBW_1993_MONOMER

478. MNXR61487_i, EC 2.1.1.63
   a DNA containing 6-O-methylguanine + peptidyl-cysteine <=> DNA (without 6-O-methylguanine) + a protein-S-methyl-L-cysteine  (intracellular)
   Genes: MetaCyc_GHBW_900_MONOMER

479. MNXR61613_i, EC 2.7.3.9
   pyruvate + 3'-phospho-L-histidine <=> a [protein]-L-histidine + phosphoenolpyruvate  (intracellular)
   Genes: MetaCyc_GHBW_1625_MONOMER